Drug metabolism in Homo sapiens (part 2 of 4)
Subsystem of blankName (saracardoso/Metabolic_Models), a genome-scale metabolic model of Homo sapiens. It holds 572 reactions and 55 genes.

- 6'-beta-hydroxy-methyl-simvastatin-lactone form [cytosol] -> 6'-beta-hydroxy-methyl-simvastatin-lactone form [endoplasmic reticulum]. 6HMSMVitr, no gene assigned. Closed in the default model.
- 6-hydroxy-fluvastatin [cytosol] -> 6-hydroxy-fluvastatin [endoplasmic reticulum]. 6OHFVSitr, no gene assigned. Closed in the default model.
- 6-hydroxy-fluvastatin-glucuronide [cytosol] -> 6-hydroxy-fluvastatin-glucuronide [endoplasmic reticulum]. 6OHFVSGLUitr, no gene assigned. Closed in the default model.
- AM1Ac (cyclosporine) [cytosol] -> AM1Ac (cyclosporine) [endoplasmic reticulum]. AM1ACCSitr, no gene assigned. Closed in the default model.
- AM1c-glucuronide (cyclosporine) [cytosol] -> AM1c-glucuronide (cyclosporine) [endoplasmic reticulum]. AM1CGLCitr, no gene assigned. Closed in the default model.
- S-carboxy ibuprofen glucuronide [cytosol] -> S-carboxy ibuprofen glucuronide [endoplasmic reticulum]. CARIBUPGLU_Sitr, no gene assigned. Closed in the default model.
- cerivastatin-M31 [cytosol] -> cerivastatin-M31 [endoplasmic reticulum]. CRVSM31itr, no gene assigned. Closed in the default model.
- deoxy-fluvastatin-dinor [cytosol] -> deoxy-fluvastatin-dinor [peroxisome]. DEOXFVSitx, no gene assigned. Closed in the default model.
- N-desisopropyl-fluvastatin [cytosol] -> N-desisopropyl-fluvastatin [endoplasmic reticulum]. DESFVSitr, no gene assigned. Closed in the default model.
- 31-O-Desmethyl,19-Hydroxy,37, 39-Epoxy-tacrolimus [cytosol] -> 31-O-Desmethyl,19-Hydroxy,37, 39-Epoxy-tacrolimus [endoplasmic reticulum]. EPOXTACitr, no gene assigned. Closed in the default model.
- des-isopropyl-dihydro-fluvastatin-tetranor [cytosol] -> des-isopropyl-dihydro-fluvastatin-tetranor [endoplasmic reticulum]. FVSTETitr, no gene assigned. Closed in the default model.
- UDP-glucuronate + des-isopropyl-dihydro-fluvastatin-tetranor -> H+ + UDP + des-isopropyl-dihydro-fluvastatin-tetranor-glucuronide in the endoplasmic reticulum. glucuronidation of des-isopropyl-dihydro-fluvastatin-tetranor, no gene assigned. PMID 8104114. Closed in the default model.
- des-isopropyl-dihydro-fluvastatin-tetranor-glucuronide [cytosol] -> des-isopropyl-dihydro-fluvastatin-tetranor-glucuronide [endoplasmic reticulum]. FVSTETGLUitr, no gene assigned. Closed in the default model.
- glucuronide-conjugate of 3-methoxy-acetaminophen [cytosol] -> glucuronide-conjugate of 3-methoxy-acetaminophen [endoplasmic reticulum]. GLC3MEACPitr, no gene assigned. Closed in the default model.
- glucuronide-thiomethyl-acetaminophen conjugate [cytosol] -> glucuronide-thiomethyl-acetaminophen conjugate [endoplasmic reticulum]. GTACMPitr, no gene assigned. Closed in the default model.
- Losartan-N1-glucuronide [cytosol] -> Losartan-N1-glucuronide [endoplasmic reticulum]. LSTN1GLUCitr, no gene assigned. Closed in the default model.
- Losartan-M1 [cytosol] -> Losartan-M1 [endoplasmic reticulum]. LSTNM1itr, no gene assigned. Closed in the default model.
- Losartan-M2 [cytosol] -> Losartan-M2 [endoplasmic reticulum]. LSTNM2itr, no gene assigned. Closed in the default model.
- Losartan-M4 (glucuronide derivative) [cytosol] -> Losartan-M4 (glucuronide derivative) [endoplasmic reticulum]. LSTNM4itr, no gene assigned. Closed in the default model.
- Losartan-M5 [cytosol] -> Losartan-M5 [endoplasmic reticulum]. LSTNM5itr, no gene assigned. Closed in the default model.
- N-desmethyl-rosuvastatin [cytosol] -> N-desmethyl-rosuvastatin [endoplasmic reticulum]. NDERSVitr, no gene assigned. Closed in the default model.
- pitavastatin-M3 [cytosol] -> pitavastatin-M3 [endoplasmic reticulum]. PTVSTM3itr, no gene assigned. Closed in the default model.
- rosuvastatin-5S-lactone [cytosol] -> rosuvastatin-5S-lactone [endoplasmic reticulum]. RSVLACitr, no gene assigned. Closed in the default model.
- Torasemide-M3 [cytosol] -> Torasemide-M3 [endoplasmic reticulum]. TMDM3itr, no gene assigned. Closed in the default model.
- Torasemide-M5 [cytosol] -> Torasemide-M5 [endoplasmic reticulum]. TMDM5itr, no gene assigned. Closed in the default model.
- thiomethyl-sulphoxide-acetaminophen-glucuronide [cytosol] -> thiomethyl-sulphoxide-acetaminophen-glucuronide [endoplasmic reticulum]. TSACMGLUCitr, no gene assigned. Closed in the default model.
- H2O2 [endoplasmic reticulum] -> H2O2 [cytosol]. H2O2itr, no gene assigned. Closed in the default model.
- H2O + NAD+ + UDP-glucuronate -> CO2 + NADH + udp-ribose in the cytosol. UDPRIBc, no gene assigned. Closed in the default model.
- PAPS [endoplasmic reticulum] -> PAPS [cytosol]. PAPSitr, no gene assigned. Closed in the default model.
- PAPS + acetaminophen/paracetamol -> H+ + PAP + sulphate-conjugate-acetaminophen in the cytosol. sulphation of acetaminophen in hepatocytes (EC 2.8.2.1), encoded by SULT1A1. PMID 2088871, 11535246, 9194521, 11215692.
- ATP [cytosol] + H2O [cytosol] + sulphate-conjugate-acetaminophen [cytosol] -> ADP [cytosol] + H+ [cytosol] + Pi [cytosol] + sulphate-conjugate-acetaminophen [extracellular]. efflux of acetaminophen-sulphate into hepatic vein, encoded by ABCC3 or ABCC4. PMID 17640958.
- PAPS + cyclosporine -> H+ + PAP + cyclosporine-sulphate in the cytosol. conjugation of cyclosporine with sulphate for excretion in hepatocytes, no gene assigned. PMID 8361996. Closed in the default model.
- ATP [cytosol] + H2O [cytosol] + cyclosporine-sulphate [cytosol] -> ADP [cytosol] + H+ [cytosol] + Pi [cytosol] + cyclosporine-sulphate [extracellular]. efflux of cyclosporine-sulphate into bile, no gene assigned. PMID 8361996, 8595701, 3276417, 1788988. Closed in the default model.
- cyclosporine-sulphate [cytosol] -> cyclosporine-sulphate [extracellular]. efflux of cyclosporine-sulphate into hepatic vein, no gene assigned. PMID 8361996, 8595701, 3276417, 1788988. Closed in the default model.
- PAPS + thiomethyl-conjugate-acetaminophen -> H+ + PAP + sulphate-conjugate of thiomethyl-acetaminophen in the cytosol. sulphation of thiomethyl-acetaminophen conjugate in hepatocytes, no gene assigned. PMID 1026559. Closed in the default model.
- ATP [cytosol] + H2O [cytosol] + sulphate-conjugate of thiomethyl-acetaminophen [cytosol] -> ADP [cytosol] + H+ [cytosol] + Pi [cytosol] + sulphate-conjugate of thiomethyl-acetaminophen [extracellular]. efflux of sulphate-thiomethyl-acetaminophen conjugate into hepatic vein, no gene assigned. PMID 1026559, 11215692. Closed in the default model.
- PAPS + thiomethyl-sulphoxide-conjugate-acetaminophen -> H+ + PAP + thiomethyl-sulphoxide-acetaminophen-sulphate in the cytosol. sulphation of thiomethyl-sulphoxide-conjugate of acetaminophen in hepatocytes, no gene assigned. PMID 1026559. Closed in the default model.
- ATP [cytosol] + H2O [cytosol] + thiomethyl-sulphoxide-acetaminophen-sulphate [cytosol] -> ADP [cytosol] + H+ [cytosol] + Pi [cytosol] + thiomethyl-sulphoxide-acetaminophen-sulphate [extracellular]. efflux of thiomethyl-sulphoxide-acetaminophen-sulphate into hepatic vein, no gene assigned. PMID 1026559, 11215692. Closed in the default model.
- H+ + NADPH + O2 + Tacrolimus -> H2O + NADP+ + 12-HT or M-VI, 12-hydroxy tacrolimus in the endoplasmic reticulum. oxidation of tacrolimus in hepatocytes (EC 1.14.13.-, 1.14.14.1), encoded by CYP3A5 or CYP3A4. PMID 16501005, 12190331, 7536652, 1382896, 17965516. Closed in the default model.
- 12-HT or M-VI, 12-hydroxy tacrolimus [endoplasmic reticulum] -> 12-HT or M-VI, 12-hydroxy tacrolimus [cytosol]. 12HTACRitr, no gene assigned. Closed in the default model.
- ATP [cytosol] + H2O [cytosol] + 12-HT or M-VI, 12-hydroxy tacrolimus [cytosol] -> ADP [cytosol] + H+ [cytosol] + Pi [cytosol] + 12-HT or M-VI, 12-hydroxy tacrolimus [extracellular]. efflux of 12-hydroxy tacrolimus into intestinal lumen by ABC transporter, no gene assigned. PMID 12190331. Closed in the default model.
- 12-HT or M-VI, 12-hydroxy tacrolimus [cytosol] -> 12-HT or M-VI, 12-hydroxy tacrolimus [extracellular]. exit of 12-hydroxy tacrolimus into portal blood, no gene assigned. PMID 12676880, 8732283, 12676880. Closed in the default model.
- H+ + SAH + 13-O-desmethyl tacrolimus, 13-DMT or M-I -> SAM + 13,31-O-Didesmethyl-tacrolimus in the endoplasmic reticulum. demethylation of 13-O-desmethyl-tacrolimus to 13,31-O-Didesmethyl-tacrolimus in hepatocytes, no gene assigned. PMID 12190331, 7536652, 17965516. Closed in the default model.
- 13,31-O-Didesmethyl-tacrolimus [endoplasmic reticulum] -> 13,31-O-Didesmethyl-tacrolimus [cytosol]. 13HTACRitr, no gene assigned. Closed in the default model.
- ATP [cytosol] + H2O [cytosol] + 13,31-O-Didesmethyl-tacrolimus [cytosol] -> ADP [cytosol] + H+ [cytosol] + Pi [cytosol] + 13,31-O-Didesmethyl-tacrolimus [extracellular]. efflux of 13,31-O-Didesmethyl-tacrolimus into bile, no gene assigned. PMID 10348790, 17965516, 12190331, 7534100. Closed in the default model.
- 13,31-O-Didesmethyl-tacrolimus [cytosol] -> 13,31-O-Didesmethyl-tacrolimus [extracellular]. exit of 13,31-O-Didesmethyl-tacrolimus into hepatic vein, no gene assigned. PMID 10348790, 17965516, 12190331, 7534100. Closed in the default model.
- H+ + SAH + 31-DMT or M-II, 31-O-desmethyl tacrolimus -> SAM + 13,31-O-Didesmethyl-tacrolimus in the endoplasmic reticulum. demethylation of 31-O-desmethyl-tacrolimus to 13,31-O-Didesmethyl-tacrolimus in hepatocytes, no gene assigned. PMID 12190331, 7536652, 17965516. Closed in the default model.
- H+ + SAH + Tacrolimus -> SAM + 13-O-desmethyl tacrolimus, 13-DMT or M-I in the endoplasmic reticulum. demthylation of tacrolimus to 13-O-desmethyl tacrolimus in hepatocytes, no gene assigned. PMID 16501005, 12190331, 7536652, 1382896. Closed in the default model.
- H+ + SAH + 13-O-desmethyl tacrolimus, 13-DMT or M-I -> SAM + 13,15-O-didesmethyl tacrolimus in the endoplasmic reticulum. demthylation of 13-O-desmethyl tacrolimus to 13,15-O-didesmethyl tacrolimus in hepatocytes, no gene assigned. PMID 16501005, 12190331, 7536652, 1382896. Closed in the default model.
- 13,15-O-didesmethyl tacrolimus [endoplasmic reticulum] -> 13,15-O-didesmethyl tacrolimus [cytosol]. 1513TACRitr, no gene assigned. Closed in the default model.
- ATP [cytosol] + H2O [cytosol] + 13,15-O-didesmethyl tacrolimus [cytosol] -> ADP [cytosol] + H+ [cytosol] + Pi [cytosol] + 13,15-O-didesmethyl tacrolimus [extracellular]. efflux of 13,15-O-didesmethyl tacrolimus into intestinal lumen by ABC transporter, no gene assigned. PMID 12190331. Closed in the default model.
- 13,15-O-didesmethyl tacrolimus [cytosol] -> 13,15-O-didesmethyl tacrolimus [extracellular]. exit of 13,15-O-didesmethyl tacrolimus into portal blood, no gene assigned. PMID 12676880, 8732283, 12676880. Closed in the default model.
- 13-O-desmethyl tacrolimus, 13-DMT or M-I [endoplasmic reticulum] -> 13-O-desmethyl tacrolimus, 13-DMT or M-I [cytosol]. 13DMTitr, no gene assigned. Closed in the default model.
- ATP [cytosol] + H2O [cytosol] + 13-O-desmethyl tacrolimus, 13-DMT or M-I [cytosol] -> ADP [cytosol] + H+ [cytosol] + Pi [cytosol] + 13-O-desmethyl tacrolimus, 13-DMT or M-I [extracellular]. efflux of 13-O-desmethyl tacrolimus into intestinal lumen by ABC transporter, no gene assigned. PMID 12190331. Closed in the default model.
- 13-O-desmethyl tacrolimus, 13-DMT or M-I [cytosol] -> 13-O-desmethyl tacrolimus, 13-DMT or M-I [extracellular]. exit of 13-O-desmethyl tacrolimus into portal blood, no gene assigned. PMID 12676880, 8732283, 12676880. Closed in the default model.
- H+ + NADPH + O2 + 4-OH-midazolam -> H2O + NADP+ + 1,4-Dihydroxy-midazolam in the endoplasmic reticulum. oxidation of 4-OH-midazolam to 1,4-Dihydroxy-midazolam in hepatocytes (EC 1.14.13.-, 1.14.14.1), encoded by CYP3A5 or CYP3A4. PMID 8689807, 3196361, 8185679, 18256203, 17635335. Closed in the default model.
- 1,4-Dihydroxy-midazolam [endoplasmic reticulum] -> 1,4-Dihydroxy-midazolam [cytosol]. 14HMDZitr, no gene assigned. Closed in the default model.
- 1,4-Dihydroxy-midazolam [cytosol] -> 1,4-Dihydroxy-midazolam [extracellular]. efflux of 1,4-Dihydroxy-midazolam into hepatic vein, no gene assigned. PMID 18256203, 7199324. Closed in the default model.
- H+ + NADPH + O2 + 1'-OH-midazolam -> H2O + NADP+ + 1,4-Dihydroxy-midazolam in the endoplasmic reticulum. oxidation of 1-OH-midazolam to 1,4-Dihydroxy-midazolam in hepatocytes (EC 1.14.13.-, 1.14.14.1), encoded by CYP3A5 or CYP3A4. PMID 8689807, 3196361, 8185679, 18256203, 17635335. Closed in the default model.
- H+ + SAH + 15-DMT or M-III, 15-O-desmethyl tacrolimus -> SAM + 13,15-O-didesmethyl tacrolimus in the endoplasmic reticulum. demthylation of 15-O-desmethyl tacrolimus to 13,15-O-didesmethyl tacrolimus in hepatocytes, no gene assigned. PMID 12190331, 7536652, 17965516. Closed in the default model.
- H+ + SAH + 15-DMT or M-III, 15-O-desmethyl tacrolimus -> SAM + 15,31-O-Didesmethyl-tacrolimus in the endoplasmic reticulum. demethylation of 15-O-desmethyl tacrolimus to 15, 31-O-Didesmethyl-tacrolimus in hepatocytes, no gene assigned. PMID 12190331, 7536652, 17965516. Closed in the default model.
- 15,31-O-Didesmethyl-tacrolimus [endoplasmic reticulum] -> 15,31-O-Didesmethyl-tacrolimus [cytosol]. 1531TACRitr, no gene assigned. Closed in the default model.
- ATP [cytosol] + H2O [cytosol] + 15,31-O-Didesmethyl-tacrolimus [cytosol] -> ADP [cytosol] + H+ [cytosol] + Pi [cytosol] + 15,31-O-Didesmethyl-tacrolimus [extracellular]. efflux of 15, 31-O-Didesmethyl-tacrolimus into bile, no gene assigned. PMID 10348790, 17965516, 12190331, 7534100. Closed in the default model.
- 15,31-O-Didesmethyl-tacrolimus [cytosol] -> 15,31-O-Didesmethyl-tacrolimus [extracellular]. exit of 15, 31-O-Didesmethyl-tacrolimus into hepatic vein, no gene assigned. PMID 10348790, 17965516, 12190331, 7534100. Closed in the default model.
- H+ + SAH + 31-DMT or M-II, 31-O-desmethyl tacrolimus -> SAM + 15,31-O-Didesmethyl-tacrolimus in the endoplasmic reticulum. demethylation of 31-O-desmethyl tacrolimus to 15, 31-O-Didesmethyl-tacrolimus in hepatocytes, no gene assigned. PMID 12190331, 7536652, 17965516. Closed in the default model.
- H+ + SAH + Tacrolimus -> SAM + 15-DMT or M-III, 15-O-desmethyl tacrolimus in the endoplasmic reticulum. demethylation of tacrolimus to 15-O-desmethyl tacrolimus in hepatocytes, no gene assigned. PMID 16501005, 12190331, 7536652, 1382896. Closed in the default model.
- 15-DMT or M-III, 15-O-desmethyl tacrolimus [endoplasmic reticulum] -> 15-DMT or M-III, 15-O-desmethyl tacrolimus [cytosol]. 15DMTitr, no gene assigned. Closed in the default model.
- ATP [cytosol] + H2O [cytosol] + 15-DMT or M-III, 15-O-desmethyl tacrolimus [cytosol] -> ADP [cytosol] + H+ [cytosol] + Pi [cytosol] + 15-DMT or M-III, 15-O-desmethyl tacrolimus [extracellular]. efflux of 15-O-desmethyl tacrolimus into intestinal lumen by ABC transporter, no gene assigned. PMID 12190331. Closed in the default model.
- 15-DMT or M-III, 15-O-desmethyl tacrolimus [cytosol] -> 15-DMT or M-III, 15-O-desmethyl tacrolimus [extracellular]. exit of 15-O-desmethyl tacrolimus into portal blood, no gene assigned. PMID 12676880, 8732283, 12676880. Closed in the default model.
- UDP-glucuronate + 1'-OH-midazolam -> H+ + UDP + 1'-OH-midazolam-glucuronide in the endoplasmic reticulum. glucuronidation of 1-OH-midazolam in enterocytes, encoded by UGT2B4 or UGT2B7 or UGT1A4. PMID 17998299. Closed in the default model.
- 1'-OH-midazolam-glucuronide [endoplasmic reticulum] -> 1'-OH-midazolam-glucuronide [cytosol]. 1HMDGLUCitr, no gene assigned. Closed in the default model.
- H+ + NADPH + O2 + Midazolam -> H2O + NADP+ + 1'-OH-midazolam in the endoplasmic reticulum. oxidation of midazolam to 1-OH-midazolam in hepatocytes (EC 1.14.13.-, 1.14.14.1), encoded by CYP3A5 or CYP3A4. PMID 8689807, 3196361, 8185679, 18256203, 17635335. Closed in the default model.
- 1'-OH-midazolam [endoplasmic reticulum] -> 1'-OH-midazolam [cytosol]. 1OHMDZitr, no gene assigned. Closed in the default model.
- 1'-OH-midazolam [cytosol] -> 1'-OH-midazolam [extracellular]. efflux of 1-OH-midazolam into portal blood, no gene assigned. PMID 17498391. Closed in the default model.
- ATP + 2-hydroxy-atorvastatin-acid / ortho-hydroxy-atorvastatin acid -> AMP + PPi + 2-hydroxy-atorvastatin-lactone / ortho-hydroxy-atorvastatin lactone in the cytosol. conversion of 2-hydroxy-atorvastatin-acid to its lactone form in hepatocytes, no gene assigned. PMID 11038166, 14531725, 11950779. Closed in the default model.
- H2O + 2-hydroxy-atorvastatin-lactone / ortho-hydroxy-atorvastatin lactone -> H+ + 2-hydroxy-atorvastatin-acid / ortho-hydroxy-atorvastatin acid in the cytosol. conversion of 2-hydroxy-atorvastatin-lactone to its acid form in hepatocytes (EC 3.1.1.2), encoded by PON3. PMID 11038166, 14531725, 11950779. Closed in the default model.
- ATP [cytosol] + H2O [cytosol] + 2-hydroxy-atorvastatin-acid / ortho-hydroxy-atorvastatin acid [cytosol] -> ADP [cytosol] + H+ [cytosol] + Pi [cytosol] + 2-hydroxy-atorvastatin-acid / ortho-hydroxy-atorvastatin acid [extracellular]. efflux of 2-hydroxy-atorvastatin-acid into bile, encoded by ABCC2 or ABCB1. PMID 17470524, 16258024. Closed in the default model.
- HCO3- [cytosol] + 2-hydroxy-atorvastatin-acid / ortho-hydroxy-atorvastatin acid [extracellular] -> HCO3- [extracellular] + 2-hydroxy-atorvastatin-acid / ortho-hydroxy-atorvastatin acid [cytosol]. uptake of 2-hydroxy-atorvastatin-acid into hepatocytes, encoded by SLCO1B1 or SLCO2B1. Closed in the default model.
- 2-hydroxy-atorvastatin-acid / ortho-hydroxy-atorvastatin acid [cytosol] -> 2-hydroxy-atorvastatin-acid / ortho-hydroxy-atorvastatin acid [extracellular]. efflux of 2-hydroxy-atorvastatin-acid into portal blood, no gene assigned. PMID 14531725, 9804052, 12036392, 18720283. Closed in the default model.
- ATP [cytosol] + H2O [cytosol] + 2-hydroxy-atorvastatin-lactone / ortho-hydroxy-atorvastatin lactone [cytosol] -> ADP [cytosol] + H+ [cytosol] + Pi [cytosol] + 2-hydroxy-atorvastatin-lactone / ortho-hydroxy-atorvastatin lactone [extracellular]. efflux of 2-hydroxy-atorvastatin-lactone into bile, encoded by ABCC2 or ABCB1. PMID 17470524, 16258024. Closed in the default model.
- HCO3- [cytosol] + 2-hydroxy-atorvastatin-lactone / ortho-hydroxy-atorvastatin lactone [extracellular] -> HCO3- [extracellular] + 2-hydroxy-atorvastatin-lactone / ortho-hydroxy-atorvastatin lactone [cytosol]. uptake of 2-hydroxy-atorvastatin-lactone into hepatocytes, encoded by SLCO1B1 or SLCO2B1. Closed in the default model.
- 2-hydroxy-atorvastatin-lactone / ortho-hydroxy-atorvastatin lactone [cytosol] -> 2-hydroxy-atorvastatin-lactone / ortho-hydroxy-atorvastatin lactone [extracellular]. efflux of 2-hydroxy-atorvastatin-lactone into portal blood, no gene assigned. PMID 14531725, 9804052, 12036392, 18720283. Closed in the default model.
- UDP-glucuronate + 2-hydroxy-atorvastatin-acid / ortho-hydroxy-atorvastatin acid -> UDP + 2-hydroxy-atorvastatin-acyl-glucuronide in the endoplasmic reticulum. glucuronidation of 2-hydroxy-atorvastatin-acid in hepatocytes (EC 2.4.1.17), encoded by UGT1A3 or UGT1A4. PMID 17470524, 16258024. Closed in the default model.
- 2-hydroxy-atorvastatin-acyl-glucuronide [endoplasmic reticulum] -> 2-hydroxy-atorvastatin-acyl-glucuronide [cytosol]. 2HATVACIDGLUCitr, no gene assigned. Closed in the default model.
- ATP [cytosol] + H2O [cytosol] + 2-hydroxy-atorvastatin-acyl-glucuronide [cytosol] -> ADP [cytosol] + H+ [cytosol] + Pi [cytosol] + 2-hydroxy-atorvastatin-acyl-glucuronide [extracellular]. efflux of 2-hydroxy-atorvastatin-acyl-glucuronide into bile, encoded by ABCC2 or ABCB1. PMID 17470524, 16258024. Closed in the default model.
- H+ + NADPH + O2 + atorvastatin-acid -> H2O + NADP+ + 2-hydroxy-atorvastatin-acid / ortho-hydroxy-atorvastatin acid in the endoplasmic reticulum. oxidation of atorvastatin acid to 2-hydroxy-atorvastatin-acid in hepatocytes (EC 1.14.13.-, 1.14.14.1), encoded by CYP3A5 or CYP2C8 or CYP3A4. PMID 14531725, 9804052, 12036392, 15998357, 16388406, 18720283. Closed in the default model.
- 2-hydroxy-atorvastatin-acid / ortho-hydroxy-atorvastatin acid [endoplasmic reticulum] -> 2-hydroxy-atorvastatin-acid / ortho-hydroxy-atorvastatin acid [cytosol]. 2HATVACIDitr, no gene assigned. Closed in the default model.
- UDP-glucuronate + 2-hydroxy-atorvastatin-lactone / ortho-hydroxy-atorvastatin lactone -> H+ + UDP + 2-hydroxy-atorvastatin-lactone-glucuronide in the endoplasmic reticulum. glucuronidation of 2-hydroxy-atorvastatin-lactone in hepatocytes (EC 2.4.1.17), encoded by UGT1A3 or UGT1A4. PMID 17470524, 16258024. Closed in the default model.
- 2-hydroxy-atorvastatin-lactone-glucuronide [endoplasmic reticulum] -> 2-hydroxy-atorvastatin-lactone-glucuronide [cytosol]. 2HATVLACGLUCitr, no gene assigned. Closed in the default model.
- ATP [cytosol] + H2O [cytosol] + 2-hydroxy-atorvastatin-lactone-glucuronide [cytosol] -> ADP [cytosol] + H+ [cytosol] + Pi [cytosol] + 2-hydroxy-atorvastatin-lactone-glucuronide [extracellular]. efflux of 2-hydroxy-atorvastatin-lactone-glucuronide into bile, encoded by ABCC2 or ABCB1. PMID 17470524, 16258024. Closed in the default model.
- H+ + NADPH + O2 + atorvastatin-lactone -> H2O + NADP+ + 2-hydroxy-atorvastatin-lactone / ortho-hydroxy-atorvastatin lactone in the endoplasmic reticulum. oxidation of atorvastatin lactone to 2-hydroxy-atorvastatin-lactone in hepatocytes (EC 1.14.13.-, 1.14.14.1), encoded by CYP3A5 or CYP3A4. PMID 14531725, 9804052, 12036392, 15998357, 16388406, 18720283. Closed in the default model.
- H+ + SAH + Tacrolimus -> SAM + 31-DMT or M-II, 31-O-desmethyl tacrolimus in the endoplasmic reticulum. demethylation of tacrolimus to 31-O-desmethyl tacrolimus in hepatocytes, no gene assigned. PMID 16501005, 12190331, 7536652, 1382896. Closed in the default model.
- 31-DMT or M-II, 31-O-desmethyl tacrolimus [endoplasmic reticulum] -> 31-DMT or M-II, 31-O-desmethyl tacrolimus [cytosol]. 31DMTitr, no gene assigned. Closed in the default model.
- ATP [cytosol] + H2O [cytosol] + 31-DMT or M-II, 31-O-desmethyl tacrolimus [cytosol] -> ADP [cytosol] + H+ [cytosol] + Pi [cytosol] + 31-DMT or M-II, 31-O-desmethyl tacrolimus [extracellular]. efflux of 31-O-desmethyl tacrolimus into intestinal lumen by ABC transporter, no gene assigned. PMID 12190331. Closed in the default model.
- 31-DMT or M-II, 31-O-desmethyl tacrolimus [cytosol] -> 31-DMT or M-II, 31-O-desmethyl tacrolimus [extracellular]. exit of 31-O-desmethyl tacrolimus into portal blood, no gene assigned. PMID 12676880, 8732283, 12676880. Closed in the default model.
- H+ + 2 NADPH + 2 O2 + pravastatin -> 2 H2O + 2 NADP+ + 3'-alpha,5'beta-dihydroxy-pravastatin / 3'-alpha5'beta6'beta-trihydroxy pravastatin in the endoplasmic reticulum. conversion of pravastatin to 3-alpha-5-beta-dihydroxy pravastatin in entercoytes (EC 1.14.13.-), encoded by CYP3A4. PMID 9929499, 1680649, 9804052, 11192473. Closed in the default model.
- 3'-alpha,5'beta-dihydroxy-pravastatin / 3'-alpha5'beta6'beta-trihydroxy pravastatin [endoplasmic reticulum] -> 3'-alpha,5'beta-dihydroxy-pravastatin / 3'-alpha5'beta6'beta-trihydroxy pravastatin [cytosol]. 35DHPVSitr, no gene assigned. Closed in the default model.
- 3'-alpha,5'beta-dihydroxy-pravastatin / 3'-alpha5'beta6'beta-trihydroxy pravastatin [cytosol] -> 3'-alpha,5'beta-dihydroxy-pravastatin / 3'-alpha5'beta6'beta-trihydroxy pravastatin [extracellular]. 3-alpha-5-beta-dihydroxy pravastatin exit into portal blood, no gene assigned. PMID 11192473. Closed in the default model.
- HCO3- [cytosol] + 3'-alpha,5'beta-dihydroxy-pravastatin / 3'-alpha5'beta6'beta-trihydroxy pravastatin [extracellular] -> HCO3- [extracellular] + 3'-alpha,5'beta-dihydroxy-pravastatin / 3'-alpha5'beta6'beta-trihydroxy pravastatin [cytosol]. uptake of 3-alpha-5-beta-dihydroxy pravastatin by hepatocytes, encoded by SLCO1B1 or SLCO2B1. PMID 17177112. Closed in the default model.
- H+ + NADPH + O2 + simvastatin lactone form -> NADP+ + 3',5'-dihydrodiol-simvastatin-lactone form in the endoplasmic reticulum. formation of 3,5-dihydrodoil simvastatin (EC 1.14.13.-, 1.14.14.1), encoded by CYP2D6 or CYP3A5 or CYP2C8 or CYP3A4. PMID 9321523. Closed in the default model.
- 3',5'-dihydrodiol-simvastatin-lactone form [endoplasmic reticulum] -> 3',5'-dihydrodiol-simvastatin-lactone form [cytosol]. 35DSMVitr, no gene assigned. Closed in the default model.
- ATP [cytosol] + H2O [cytosol] + 3',5'-dihydrodiol-simvastatin-lactone form [cytosol] -> ADP [cytosol] + H+ [cytosol] + Pi [cytosol] + 3',5'-dihydrodiol-simvastatin-lactone form [extracellular]. efflux of 3,5-dihydrodiol-simvastatin-lactone form into bile, no gene assigned. Closed in the default model.
- H2O + 3''-hydroxy-lovastatin lactone form -> H+ + 3''-hydroxy-lovastatin acid form in the cytosol. conversion of 3-hydroxy-lovastatin lactone to acid form (EC 3.1.1.2), encoded by PON3. PMID 1929403. Closed in the default model.
- ATP [cytosol] + H2O [cytosol] + 3''-hydroxy-lovastatin acid form [cytosol] -> ADP [cytosol] + H+ [cytosol] + Pi [cytosol] + 3''-hydroxy-lovastatin acid form [extracellular]. release of 3-hydroxy-lovastatin acid form into bile, no gene assigned. PMID 1929403. Closed in the default model.
- H+ + NADPH + O2 + pravastatin -> H2O + NADP+ + 3'-S-hydroxy-pravastatin in the endoplasmic reticulum. oxidation of pravastatin to 3-hydroxy pravastatin in hepatocytes (EC 1.14.13.-, 1.14.13.30), encoded by CYP3A4 or CYP4F2 or CYP4F3. PMID 9929499, 1680649, 9804052, 11192473. Closed in the default model.
- 3'-S-hydroxy-pravastatin [endoplasmic reticulum] -> 3'-S-hydroxy-pravastatin [cytosol]. 3HPVSitr, no gene assigned. Closed in the default model.
- ATP [cytosol] + H2O [cytosol] + 3'-S-hydroxy-pravastatin [cytosol] -> ADP [cytosol] + H+ [cytosol] + Pi [cytosol] + 3'-S-hydroxy-pravastatin [extracellular]. efflux of 3-S-hydroxy-pravastatin into bile, encoded by ABCC2 or ABCB11 or ABCG2. PMID 16714062, 17177112. Closed in the default model.
- 3'-S-hydroxy-pravastatin [cytosol] <-> 3'-S-hydroxy-pravastatin [extracellular]. 3-hydroxy pravastatin exit into portal blood, no gene assigned. PMID 11192473.
- HCO3- [cytosol] + 3'-S-hydroxy-pravastatin [extracellular] -> HCO3- [extracellular] + 3'-S-hydroxy-pravastatin [cytosol]. uptake of 3-hydroxy pravastatin by hepatocytes, encoded by SLCO1B1 or SLCO2B1. PMID 17177112. Closed in the default model.
- ATP + CoA + 3'-S-hydroxy-pravastatin -> AMP + PPi + 3'-S-hydroxy-pravastatin-CoA in the cytosol. 3HPVSCOAhc, no gene assigned.
- H2O + 3'-hydroxy-simvastatin-lactone form -> H+ + 3'-hydroxy-simvastatin-acid form in the cytosol. conversion of 3-hydroxy simvastatin lactone to acid form (EC 3.1.1.2), encoded by PON3. PMID 1976071, 9321523. Closed in the default model.
- ATP [cytosol] + H2O [cytosol] + 3'-hydroxy-simvastatin-acid form [cytosol] -> ADP [cytosol] + H+ [cytosol] + Pi [cytosol] + 3'-hydroxy-simvastatin-acid form [extracellular]. efflux of 3-hydroxy-simvastatin-acid form into bile, no gene assigned. Closed in the default model.
- 6'-beta-hydroxy simvastatin lactone -> 3'-hydroxy-simvastatin-lactone form in the endoplasmic reticulum. acid catalyzed rearrangement of 6-beta-hydroxy-simvastatin to 3-hydroxy simvastatin (EC 1.14.13.-, 1.14.14.1), encoded by CYP2D6 or CYP3A5 or CYP2C8 or CYP3A4. PMID 9321523, 9804052, 1976071, 1971563, 15998357, 9217719, 16388406. Closed in the default model.
- 3'-hydroxy-simvastatin-lactone form [endoplasmic reticulum] -> 3'-hydroxy-simvastatin-lactone form [cytosol]. 3HSMVitr, no gene assigned. Closed in the default model.
- pravastatin -> 3-alpha-iso-pravastatin in the cytosol. isomerization of pravastatin to 3-alpha-iso-pravastatin in hepatocytes, no gene assigned. PMID 9929499, 1680649, 11192473, 9804052. Closed in the default model.
- H+ + NADPH + O2 + acetaminophen/paracetamol -> H2O + NADP+ + 3-hydroxy-acetaminophen in the endoplasmic reticulum. oxidation of acetaminophen to 3-OH-acetaminophen in hepatocytes (EC 1.14.13.-), encoded by CYP2E1 or CYP2A6. PMID 11095574. Closed in the default model.
- ATP [cytosol] + H2O [cytosol] + 4-beta-OH-gliclazide [cytosol] -> ADP [cytosol] + H+ [cytosol] + Pi [cytosol] + 4-beta-OH-gliclazide [extracellular]. excretion of 4-beta-OH-gliclazide into bile, no gene assigned. PMID 1794262. Closed in the default model.
- H+ + NADPH + O2 + Gliclazide -> H2O + NADP+ + 4-beta-OH-gliclazide in the endoplasmic reticulum. oxidation of gliclazide to 4-beta-OH-gliclazide in hepatocytes, no gene assigned. PMID 18204476, 1794262, 17517049, 8825191, 3984386. Closed in the default model.
- 4-beta-OH-gliclazide [endoplasmic reticulum] -> 4-beta-OH-gliclazide [cytosol]. 4BHGLZitr, no gene assigned. Closed in the default model.
- 4-beta-OH-gliclazide [cytosol] -> 4-beta-OH-gliclazide [extracellular]. excretion of 4-beta-OH-gliclazide into hepatic vein, no gene assigned. PMID 8825191. Closed in the default model.
- H+ + NADPH + O2 + atorvastatin-acid -> H2O + NADP+ + 4-hydroxy-atorvastatin-acid / para-hydroxy-atorvastatin acid in the endoplasmic reticulum. oxidation of atorvastatin acid to 4-hydroxy-atorvastatin-acid in hepatocytes (EC 1.14.13.-, 1.14.14.1), encoded by CYP3A5 or CYP2C8 or CYP3A4. PMID 14531725, 9804052, 12036392, 15998357, 16388406, 18720283. Closed in the default model.
- 4-hydroxy-atorvastatin-acid / para-hydroxy-atorvastatin acid [endoplasmic reticulum] -> 4-hydroxy-atorvastatin-acid / para-hydroxy-atorvastatin acid [cytosol]. 4HATVACIDitr, no gene assigned. Closed in the default model.
- ATP [cytosol] + H2O [cytosol] + 4-hydroxy-atorvastatin-acid / para-hydroxy-atorvastatin acid [cytosol] -> ADP [cytosol] + H+ [cytosol] + Pi [cytosol] + 4-hydroxy-atorvastatin-acid / para-hydroxy-atorvastatin acid [extracellular]. efflux of 4-hydroxy-atorvastatin-acid into bile, encoded by ABCC2 or ABCB1. PMID 17470524, 16258024. Closed in the default model.
- HCO3- [cytosol] + 4-hydroxy-atorvastatin-acid / para-hydroxy-atorvastatin acid [extracellular] -> HCO3- [extracellular] + 4-hydroxy-atorvastatin-acid / para-hydroxy-atorvastatin acid [cytosol]. uptake of 4-hydroxy-atorvastatin-acid into hepatocytes, encoded by SLCO1B1 or SLCO2B1. Closed in the default model.
- 4-hydroxy-atorvastatin-acid / para-hydroxy-atorvastatin acid [cytosol] -> 4-hydroxy-atorvastatin-acid / para-hydroxy-atorvastatin acid [extracellular]. efflux of 4-hydroxy-atorvastatin-acid into portal blood, no gene assigned. PMID 14531725, 9804052, 12036392, 18720283. Closed in the default model.
- ATP + 4-hydroxy-atorvastatin-acid / para-hydroxy-atorvastatin acid -> AMP + PPi + 4-hydroxy-atorvastatin-lactone / para-hydroxy-atorvastatin lactone in the cytosol. conversion of 4-hydroxy-atorvastatin-lactone to its acid form in hepatocytes, no gene assigned. PMID 11038166, 14531725, 11950779. Closed in the default model.
- H2O + 4-hydroxy-atorvastatin-lactone / para-hydroxy-atorvastatin lactone -> H+ + 4-hydroxy-atorvastatin-acid / para-hydroxy-atorvastatin acid in the cytosol. conversion of 4-hydroxy-atorvastatin-lactone to its acid form in hepatocytes (EC 3.1.1.2), encoded by PON3. PMID 11038166, 14531725, 11950779. Closed in the default model.
- ATP [cytosol] + H2O [cytosol] + 4-hydroxy-atorvastatin-lactone / para-hydroxy-atorvastatin lactone [cytosol] -> ADP [cytosol] + H+ [cytosol] + Pi [cytosol] + 4-hydroxy-atorvastatin-lactone / para-hydroxy-atorvastatin lactone [extracellular]. efflux of 4-hydroxy-atorvastatin-lactone into bile, encoded by ABCC2 or ABCB1. PMID 17470524, 16258024. Closed in the default model.
- HCO3- [cytosol] + 4-hydroxy-atorvastatin-lactone / para-hydroxy-atorvastatin lactone [extracellular] -> HCO3- [extracellular] + 4-hydroxy-atorvastatin-lactone / para-hydroxy-atorvastatin lactone [cytosol]. uptake of 4-hydroxy-atorvastatin-lactone into hepatocytes, encoded by SLCO1B1 or SLCO2B1. Closed in the default model.
- 4-hydroxy-atorvastatin-lactone / para-hydroxy-atorvastatin lactone [cytosol] -> 4-hydroxy-atorvastatin-lactone / para-hydroxy-atorvastatin lactone [extracellular]. efflux of 4-hydroxy-atorvastatin-lactone into portal blood, no gene assigned. PMID 14531725, 9804052, 12036392, 18720283. Closed in the default model.
- H+ + NADPH + O2 + atorvastatin-lactone -> H2O + NADP+ + 4-hydroxy-atorvastatin-lactone / para-hydroxy-atorvastatin lactone in the endoplasmic reticulum. oxidation of atorvastatin lactone to 4-hydroxy-atorvastatin-lactone in hepatocytes (EC 1.14.13.-, 1.14.14.1), encoded by CYP3A5 or CYP3A4. PMID 14531725, 9804052, 12036392, 15998357, 16388406, 18720283. Closed in the default model.
- 4-hydroxy-atorvastatin-lactone / para-hydroxy-atorvastatin lactone [endoplasmic reticulum] -> 4-hydroxy-atorvastatin-lactone / para-hydroxy-atorvastatin lactone [cytosol]. 4HATVLACitr, no gene assigned. Closed in the default model.
- 4-OH-midazolam-glucuronide [cytosol] -> 4-OH-midazolam-glucuronide [extracellular]. efflux of 4-OH-midazolam-glucuronide into hepatic vein, no gene assigned. PMID 18256203, 7199324. Closed in the default model.
- UDP-glucuronate + 4-OH-midazolam -> H+ + UDP + 4-OH-midazolam-glucuronide in the endoplasmic reticulum. glucuronidation of 4-OH-midazolam in enterocytes, encoded by UGT2B4 or UGT2B7 or UGT1A4. PMID 8689807, 3196361, 8185679, 18256203, 17998299. Closed in the default model.